Metabolic pathways - Psychrobacter sp. AntiMn-1 (part 7 of 7)
KEGG pathway psya01100
Organism: Psychrobacter sp. AntiMn-1 (Prokaryotes > Bacteria > other Gammaproteobacteria > Psychrobacter)
Genes are placed on KEGG's reference pathway by orthology. The organism may not use every step.

Further reactions:
  Tetrahydrobiopterin <=> 7,8-Dihydrobiopterin. Tetrahydrobiopterin + NADP+ <=> 7,8-Dihydrobiopterin + NADPH + H+ (R11765, EC 1.5.1.3, 1.5.1.33). Catalysed by dihydrofolate reductase: AOT82_2026; pteridine reductase: AOT82_624.
  O-Acetyl-L-serine <=> S-Sulfo-L-cysteine. O-Acetyl-L-serine + Thiosulfate <=> S-Sulfo-L-cysteine + Acetate (R03132, EC 2.5.1.144). Catalysed by S-sulfo-L-cysteine synthase (O-acetyl-L-serine-dependent): AOT82_1365.
  S-(Hydroxymethyl)glutathione <=> S-Formylglutathione. S-(Hydroxymethyl)glutathione + NAD+ <=> S-Formylglutathione + NADH + H+ (R06983, EC 1.1.1.284). Catalysed by S-(hydroxymethyl)glutathione dehydrogenase / alcohol dehydrogenase: AOT82_1217.
  S-Formylglutathione <=> Formate. S-Formylglutathione + H2O <=> Formate + Glutathione (R00527, EC 3.1.2.12). Catalysed by S-formylglutathione hydrolase: AOT82_2394.
  Molybdoenzyme molybdenum cofactor <=> Guanylyl molybdenum cofactor. Molybdoenzyme molybdenum cofactor + GTP <=> Guanylyl molybdenum cofactor + Diphosphate (R11581, EC 2.7.7.77). Catalysed by molybdenum cofactor guanylyltransferase: AOT82_2650.
  Molybdoenzyme molybdenum cofactor <=> Cytidylyl molybdenum cofactor. Molybdoenzyme molybdenum cofactor + CTP <=> Cytidylyl molybdenum cofactor + Diphosphate (R11582, EC 2.7.7.76). Catalysed by molybdenum cofactor cytidylyltransferase: AOT82_1206.
  Propanoate <=> Propanoyl-CoA. ATP + Propanoate + CoA <=> AMP + Diphosphate + Propanoyl-CoA (R00925, EC 6.2.1.1, 6.2.1.17). Catalysed by acetyl-CoA synthetase: AOT82_1574, AOT82_762; propionyl-CoA synthetase: AOT82_596.
  Propanoate <=> Propanoyl phosphate. ATP + Propanoate <=> ADP + Propanoyl phosphate (R01353, EC 2.7.2.1). Catalysed by acetate kinase: AOT82_1550.
  myo-Inositol 4-phosphate <=> myo-Inositol. myo-Inositol 4-phosphate + H2O <=> myo-Inositol + Orthophosphate (R01186, EC 3.1.3.25). Catalysed by myo-inositol-1(or 4)-monophosphatase: AOT82_1516.
  4-Aminobutyraldehyde <=> 4-Aminobutanoate. 4-Aminobutyraldehyde + NADP+ + H2O <=> 4-Aminobutanoate + NADPH + H+ (R01986, EC 1.2.1.3). Catalysed by aldehyde dehydrogenase (NAD+): AOT82_603.
  4-Aminobutyraldehyde <=> 4-Aminobutanoate. 4-Aminobutyraldehyde + NAD+ + H2O <=> 4-Aminobutanoate + NADH + H+ (R02549, EC 1.2.1.3). Catalysed by aldehyde dehydrogenase (NAD+): AOT82_603.
  Carboxyspermidine <=> Spermidine. Carboxyspermidine <=> Spermidine + CO2 (R09081, EC 4.1.1.96). Catalysed by carboxynorspermidine decarboxylase: AOT82_577.
  3,4-Dihydroxymandelaldehyde <=> 3,4-Dihydroxyphenylethyleneglycol. 3,4-Dihydroxyphenylethyleneglycol + NAD+ <=> 3,4-Dihydroxymandelaldehyde + NADH + H+ (R04880, EC 1.1.1.1). Catalysed by S-(hydroxymethyl)glutathione dehydrogenase / alcohol dehydrogenase: AOT82_1217; alcohol dehydrogenase, propanol-preferring: AOT82_1108.
  L-Glutamate 5-semialdehyde <=> L-Glutamate. L-Glutamate 5-semialdehyde + NAD+ + H2O <=> L-Glutamate + NADH + H+ (R00245, EC 1.2.1.88). Catalysed by RHH-type transcriptional regulator, proline utilization regulon repressor / proline dehydrogenase / delta 1-pyrroline-5-carboxylate dehydrogenase: AOT82_222.
  sn-Glycerol 3-phosphate <=> Glycerone phosphate. sn-Glycerol 3-phosphate + NAD+ <=> Glycerone phosphate + NADH + H+ (R00842, EC 1.1.1.94). Catalysed by glycerol-3-phosphate dehydrogenase (NAD(P)+): AOT82_163.
  sn-Glycerol 3-phosphate <=> Glycerone phosphate. sn-Glycerol 3-phosphate + NADP+ <=> Glycerone phosphate + NADPH + H+ (R00844, EC 1.1.1.94). Catalysed by glycerol-3-phosphate dehydrogenase (NAD(P)+): AOT82_163.
  sn-Glycerol 3-phosphate <=> Glycerol. ATP + Glycerol <=> ADP + sn-Glycerol 3-phosphate (R00847, EC 2.7.1.30). Catalysed by glycerol kinase: AOT82_104.
  1-Organyl-2-lyso-sn-glycero-3-phosphocholine <=> 1-Radyl-2-acyl-sn-glycero-3-phosphocholine. 1-Radyl-2-acyl-sn-glycero-3-phosphocholine + H2O <=> 1-Organyl-2-lyso-sn-glycero-3-phosphocholine + Carboxylate (R07387, EC 3.1.1.4). Catalysed by phospholipase A1/A2: AOT82_1500.
  1,2-Diacyl-sn-glycerol <=> Phosphatidate. ATP + 1,2-Diacyl-sn-glycerol <=> ADP + Phosphatidate (R02240, EC 2.7.1.107). Catalysed by diacylglycerol kinase (ATP): AOT82_1035.
  CDP-diacylglycerol <=> Phosphatidylglycerophosphate. CDP-diacylglycerol + sn-Glycerol 3-phosphate <=> CMP + Phosphatidylglycerophosphate (R01801, EC 2.7.8.5). Catalysed by CDP-diacylglycerol---glycerol-3-phosphate 3-phosphatidyltransferase: AOT82_1572.
  Phosphatidylglycerophosphate <=> Phosphatidylglycerol. Phosphatidylglycerophosphate + H2O <=> Phosphatidylglycerol + Orthophosphate (R02029, EC 3.1.3.27). Catalysed by phosphatidylglycerophosphatase A: AOT82_1925.
  Cardiolipin <=> Phosphatidylglycerol. 2 Phosphatidylglycerol <=> Cardiolipin + Glycerol (R07390, EC 2.7.8.-). Catalysed by cardiolipin synthase A/B: AOT82_2675.
  Cardiolipin <=> Phosphatidylglycerol. Phosphatidylglycerol + Phosphatidylethanolamine <=> Cardiolipin + Ethanolamine (R11062, EC 2.7.8.-). Catalysed by cardiolipin synthase C: AOT82_823.
  D-Glucose 6-phosphate <=> D-Fructose 6-phosphate (R00771, EC 5.3.1.9). Catalysed by glucose-6-phosphate isomerase: AOT82_1676.
  Glutathione <=> Cys-Gly. Glutathione + H2O <=> Cys-Gly + L-Glutamate (R00494, EC 3.4.19.13). Catalysed by gamma-glutamyltranspeptidase / glutathione hydrolase: AOT82_309.
  Cys-Gly <=> Glycine + L-Cysteine. Cys-Gly + H2O <=> L-Cysteine + Glycine (R00899, EC 3.4.11.1, 3.4.11.2). Catalysed by leucyl aminopeptidase: AOT82_1761; aminopeptidase N: AOT82_583.
  Glutathione <=> (5-L-Glutamyl)-L-amino acid. Glutathione + L-Amino acid <=> Cys-Gly + (5-L-Glutamyl)-L-amino acid (R01262, EC 2.3.2.2). Catalysed by gamma-glutamyltranspeptidase / glutathione hydrolase: AOT82_309.
  Glutathione <=> R-S-Glutathione. RX + Glutathione <=> Halide + R-S-Glutathione (R03522, EC 2.5.1.18). Catalysed by glutathione S-transferase: AOT82_2303, AOT82_2688, AOT82_342, AOT82_608.
  R-S-Glutathione <=> R-S-Cysteinylglycine. R-S-Glutathione + H2O <=> R-S-Cysteinylglycine + L-Glutamate (R03916, EC 2.3.2.2). Catalysed by gamma-glutamyltranspeptidase / glutathione hydrolase: AOT82_309.
  R-S-Cysteinylglycine <=> S-Substituted L-cysteine. R-S-Cysteinylglycine + H2O <=> S-Substituted L-cysteine + Glycine (R04951, EC 3.4.11.1, 3.4.11.2). Catalysed by leucyl aminopeptidase: AOT82_1761; aminopeptidase N: AOT82_583.
  Glutathione disulfide <=> Glutathione. 2 Glutathione + NADP+ <=> Glutathione disulfide + NADPH + H+ (R00115, EC 1.8.1.7). Catalysed by glutathione reductase (NADPH): AOT82_2427.
  Glutathione disulfide <=> Glutathione. Hydrogen peroxide + 2 Glutathione <=> Glutathione disulfide + 2 H2O (R00274, EC 1.11.1.9). Catalysed by glutathione peroxidase: AOT82_904.
  Nitroalkane <=> Nitrite. Ethylnitronate + Oxygen + Reduced FMN <=> Acetaldehyde + Nitrite + FMN + H2O (R00025, EC 1.13.12.16). Catalysed by nitronate monooxygenase: AOT82_1794.
  L-Asparagine <=> L-Aspartate. L-Asparagine + H2O <=> L-Aspartate + Ammonia (R00485, EC 3.5.1.1). Catalysed by L-asparaginase: AOT82_64.
  ITP <=> IMP. ITP + H2O <=> IMP + Diphosphate (R00720, EC 3.6.1.66). Catalysed by XTP/dITP diphosphohydrolase: AOT82_2135; nucleoside triphosphate diphosphatase: AOT82_1673.
  ITP <=> IDP. ATP + IDP <=> ADP + ITP (R00722, EC 2.7.4.6). Catalysed by nucleoside-diphosphate kinase: AOT82_2632.
  Ethanol <=> Acetaldehyde. Ethanol + NAD+ <=> Acetaldehyde + NADH + H+ (R00754, EC 1.1.1.1). Catalysed by S-(hydroxymethyl)glutathione dehydrogenase / alcohol dehydrogenase: AOT82_1217; alcohol dehydrogenase, propanol-preferring: AOT82_1108.
  O-Acetyl-L-homoserine <=> L-Homocysteine. O-Acetyl-L-homoserine + Hydrogen sulfide <=> L-Homocysteine + Acetate (R01287, EC 2.5.1.49). Catalysed by O-acetylhomoserine (thiol)-lyase: AOT82_2162.
  Acyl-[acyl-carrier protein] <=> trans-2,3-Dehydroacyl-[acyl-carrier protein]. Acyl-[acyl-carrier protein] + NADP+ <=> trans-2,3-Dehydroacyl-[acyl-carrier protein] + NADPH + H+ (R01404, EC 1.3.1.10). Catalysed by enoyl-[acyl-carrier protein] reductase I: AOT82_481.
  Cob(I)alamin <=> Cobamide coenzyme. ATP + Cob(I)alamin <=> Triphosphate + Cobamide coenzyme (R01492, EC 2.5.1.17). Catalysed by cob(I)alamin adenosyltransferase: AOT82_616.
  Deoxycytidine <=> dCMP. dCMP + H2O <=> Deoxycytidine + Orthophosphate (R01664, EC 3.1.3.5). Catalysed by 5'-nucleotidase: AOT82_2099; 5'/3'-nucleotidase: AOT82_2644.
  Pyridoxal <=> Pyridoxamine. Pyridoxamine + H2O + Oxygen <=> Pyridoxal + Ammonia + Hydrogen peroxide (R01710, EC 1.4.3.5). Catalysed by pyridoxamine 5'-phosphate oxidase: AOT82_611.
  Pyridoxal <=> Pyridoxine. Pyridoxine + Oxygen <=> Pyridoxal + Hydrogen peroxide (R01711, EC 1.4.3.5). Catalysed by pyridoxamine 5'-phosphate oxidase: AOT82_611.
  (R)-S-Lactoylglutathione <=> (R)-Lactate. (R)-S-Lactoylglutathione + H2O <=> Glutathione + (R)-Lactate (R01736, EC 3.1.2.6). Catalysed by hydroxyacylglutathione hydrolase: AOT82_488.
  O-Acetyl-L-homoserine <=> L-Homoserine. Acetyl-CoA + L-Homoserine <=> CoA + O-Acetyl-L-homoserine (R01776, EC 2.3.1.31). Catalysed by homoserine O-acetyltransferase/O-succinyltransferase: AOT82_1329.
  O-Acetyl-L-homoserine <=> L-Homocysteine. O-Acetyl-L-homoserine + Thiosulfate + Thioredoxin + H+ <=> L-Homocysteine + Sulfite + Thioredoxin disulfide + Acetate (R02026). Catalysed by O-acetylhomoserine (thiol)-lyase: AOT82_2162.
  Imidazole-4-acetaldehyde <=> Imidazole-4-acetate. Imidazole-4-acetaldehyde + NAD+ + H2O <=> Imidazole-4-acetate + NADH + H+ (R04065, EC 1.2.1.3). Catalysed by aldehyde dehydrogenase (NAD+): AOT82_603.
  Arachidonate <=> Phosphatidylcholine. Phosphatidylcholine + H2O <=> 1-Acyl-sn-glycero-3-phosphocholine + Arachidonate (R01317, EC 3.1.1.4). Catalysed by phospholipase A1/A2: AOT82_1500.
  Nicotinamide-beta-riboside <=> Nicotinamide D-ribonucleotide. Nicotinamide D-ribonucleotide + H2O <=> Nicotinamide-beta-riboside + Orthophosphate (R02323, EC 3.1.3.5). Catalysed by 5'-nucleotidase: AOT82_2099; 5'/3'-nucleotidase: AOT82_2644.
  Nicotinamide D-ribonucleotide <=> NAD+. NAD+ + H2O <=> AMP + Nicotinamide D-ribonucleotide (R00103, EC 3.6.1.22, 3.6.1.9). Catalysed by NAD+ diphosphatase: AOT82_744; nucleoside triphosphate diphosphatase: AOT82_1673.
  Nicotinamide D-ribonucleotide <=> NAD+. ATP + Nicotinamide D-ribonucleotide <=> Diphosphate + NAD+ (R00137, EC 2.7.7.1, 2.7.7.18). Catalysed by nicotinate-nucleotide adenylyltransferase: AOT82_1553; HTH-type transcriptional regulator, transcriptional repressor of NAD biosynthesis genes: AOT82_2329; bifunctional NMN adenylyltransferase/nudix hydrolase: AOT82_2160.
  Nicotinamide D-ribonucleotide <=> Nicotinamide. Nicotinamide D-ribonucleotide + Diphosphate <=> Nicotinamide + 5-Phospho-alpha-D-ribose 1-diphosphate (R01271, EC 2.4.2.12). Catalysed by nicotinamide phosphoribosyltransferase: AOT82_2159.
  Nicotinamide-beta-riboside <=> Nicotinamide D-ribonucleotide. ATP + Nicotinamide-beta-riboside <=> ADP + Nicotinamide D-ribonucleotide (R02324, EC 2.7.1.22). Catalysed by HTH-type transcriptional regulator, transcriptional repressor of NAD biosynthesis genes: AOT82_2329.
  Deoxyuridine <=> dUMP. dUMP + H2O <=> Deoxyuridine + Orthophosphate (R02102, EC 3.1.3.5). Catalysed by 5'-nucleotidase: AOT82_2099; 5'/3'-nucleotidase: AOT82_2644.
  (R)-S-Lactoylglutathione <=> Methylglyoxal. (R)-S-Lactoylglutathione <=> Glutathione + Methylglyoxal (R02530, EC 4.4.1.5). Catalysed by lactoylglutathione lyase: AOT82_1522.
  beta-D-Fructose 6-phosphate <=> alpha-D-Glucose 6-phosphate. alpha-D-Glucose 6-phosphate <=> beta-D-Fructose 6-phosphate (R02740, EC 5.3.1.9). Catalysed by glucose-6-phosphate isomerase: AOT82_1676.
  3-Oxoacyl-[acyl-carrier protein] <=> (3R)-3-Hydroxyacyl-[acyl-carrier protein]. (3R)-3-Hydroxyacyl-[acyl-carrier protein] + NADP+ <=> 3-Oxoacyl-[acyl-carrier protein] + NADPH + H+ (R02767, EC 1.1.1.100). Catalysed by 3-oxoacyl-[acyl-carrier protein] reductase: AOT82_135, AOT82_2203, AOT82_2480.
  (3R)-3-Hydroxyacyl-[acyl-carrier protein] <=> trans-2,3-Dehydroacyl-[acyl-carrier protein]. (3R)-3-Hydroxyacyl-[acyl-carrier protein] <=> trans-2,3-Dehydroacyl-[acyl-carrier protein] + H2O (R10208, EC 4.2.1.59). Catalysed by 3-hydroxyacyl-[acyl-carrier-protein] dehydratase: AOT82_2705.
  UDP-N-acetylmuramoyl-L-alanine <=> UDP-N-acetylmuramoyl-L-alanyl-D-glutamate. ATP + UDP-N-acetylmuramoyl-L-alanine + D-Glutamate <=> ADP + Orthophosphate + UDP-N-acetylmuramoyl-L-alanyl-D-glutamate (R02783, EC 6.3.2.9). Catalysed by UDP-N-acetylmuramoylalanine--D-glutamate ligase: AOT82_1995.
  UDP-N-acetylmuramoyl-L-alanyl-gamma-D-glutamyl-L-lysine <=> UDPMurNAc(oyl-L-Ala-D-gamma-Glu-L-Lys-D-Ala-D-Ala). ATP + UDP-N-acetylmuramoyl-L-alanyl-gamma-D-glutamyl-L-lysine + D-Alanyl-D-alanine <=> ADP + Orthophosphate + UDPMurNAc(oyl-L-Ala-D-gamma-Glu-L-Lys-D-Ala-D-Ala) (R04573, EC 6.3.2.10). Catalysed by UDP-N-acetylmuramoyl-tripeptide--D-alanyl-D-alanine ligase: AOT82_1949.
  UDPMurNAc(oyl-L-Ala-D-gamma-Glu-L-Lys-D-Ala-D-Ala) <=> MurAc(oyl-L-Ala-D-gamma-Glu-L-Lys-D-Ala-D-Ala)-diphospho-undecaprenol. UDPMurNAc(oyl-L-Ala-D-gamma-Glu-L-Lys-D-Ala-D-Ala) + di-trans,poly-cis-Undecaprenyl phosphate <=> UMP + MurAc(oyl-L-Ala-D-gamma-Glu-L-Lys-D-Ala-D-Ala)-diphospho-undecaprenol (R05629, EC 2.7.8.13). Catalysed by phospho-N-acetylmuramoyl-pentapeptide-transferase: AOT82_1950.
  MurAc(oyl-L-Ala-D-gamma-Glu-L-Lys-D-Ala-D-Ala)-diphospho-undecaprenol <=> Undecaprenyl-diphospho-N-acetylmuramoyl-(N-acetylglucosamine)-L-alanyl-gamma-D-glutamyl-L-lysyl-D-alanyl-D-alanine. MurAc(oyl-L-Ala-D-gamma-Glu-L-Lys-D-Ala-D-Ala)-diphospho-undecaprenol + UDP-N-acetyl-alpha-D-glucosamine <=> Undecaprenyl-diphospho-N-acetylmuramoyl-(N-acetylglucosamine)-L-alanyl-gamma-D-glutamyl-L-lysyl-D-alanyl-D-alanine + UDP (R05662, EC 2.4.1.227). Catalysed by UDP-N-acetylglucosamine--N-acetylmuramyl-(pentapeptide) pyrophosphoryl-undecaprenol N-acetylglucosamine transferase: AOT82_2356.
  XTP <=> Xanthosine 5'-phosphate. XTP + H2O <=> Xanthosine 5'-phosphate + Diphosphate (R02720, EC 3.6.1.66). Catalysed by XTP/dITP diphosphohydrolase: AOT82_2135.
  Pantetheine <=> Pantetheine 4'-phosphate. ATP + Pantetheine <=> ADP + Pantetheine 4'-phosphate (R02971, EC 2.7.1.33). Catalysed by type III pantothenate kinase: AOT82_1407.
  UDP-N-acetylmuramoyl-L-alanine <=> UDP-N-acetylmuramate. ATP + UDP-N-acetylmuramate + L-Alanine <=> ADP + Orthophosphate + UDP-N-acetylmuramoyl-L-alanine (R03193, EC 6.3.2.8). Catalysed by UDP-N-acetylmuramate--alanine ligase: AOT82_2357.
  4-Trimethylammoniobutanal <=> 4-Trimethylammoniobutanoate. 4-Trimethylammoniobutanal + NAD+ + H2O <=> 4-Trimethylammoniobutanoate + NADH + H+ (R03283, EC 1.2.1.3). Catalysed by aldehyde dehydrogenase (NAD+): AOT82_603.
  2-Carboxy-2,5-dihydro-5-oxofuran-2-acetate <=> 2-Oxo-2,3-dihydrofuran-5-acetate. 2-Carboxy-2,5-dihydro-5-oxofuran-2-acetate <=> 2-Oxo-2,3-dihydrofuran-5-acetate + CO2 (R03470, EC 4.1.1.44). Catalysed by 4-carboxymuconolactone decarboxylase: AOT82_868.
  3'-AMP <=> Adenosine. 3'-AMP + H2O <=> Adenosine + Orthophosphate (R01562, EC 3.1.3.6). Catalysed by 5'/3'-nucleotidase: AOT82_2644.
  3'-UMP <=> Uridine. 3'-UMP + H2O <=> Uridine + Orthophosphate (R01877, EC 3.1.3.6). Catalysed by 5'/3'-nucleotidase: AOT82_2644.
  Carbamate <=> Carbamoyl phosphate. ATP + Carbamate <=> ADP + Carbamoyl phosphate (R01395, EC 6.3.5.5). Catalysed by carbamoyl-phosphate synthase large subunit: AOT82_771; carbamoyl-phosphate synthase small subunit: AOT82_770.
  Linoleate <=> Phosphatidylcholine. Phosphatidylcholine + H2O <=> 1-Acyl-sn-glycero-3-phosphocholine + Linoleate (R07064, EC 3.1.1.4). Catalysed by phospholipase A1/A2: AOT82_1500.
  Glutaminyl-tRNA <=> L-Glutamine. ATP + L-Glutamine + tRNA(Gln) <=> AMP + Diphosphate + Glutaminyl-tRNA (R03652, EC 6.1.1.18). Catalysed by glutaminyl-tRNA synthetase: AOT82_932.
  Phylloquinone <=> Phylloquinol. Phylloquinone + NADH + H+ <=> Phylloquinol + NAD+ (R03816, EC 1.6.5.2). Catalysed by NAD(P)H dehydrogenase (quinone): AOT82_203, AOT82_2516.
  Glutaminyl-tRNA <=> L-Glutamyl-tRNA(Gln). Glutaminyl-tRNA + L-Glutamate + Orthophosphate + ADP <=> L-Glutamyl-tRNA(Gln) + L-Glutamine + ATP + H2O (R03905, EC 6.3.5.7). Catalysed by aspartyl-tRNA(Asn)/glutamyl-tRNA(Gln) amidotransferase subunit A: AOT82_2440; aspartyl-tRNA(Asn)/glutamyl-tRNA(Gln) amidotransferase subunit B: AOT82_2439; aspartyl-tRNA(Asn)/glutamyl-tRNA(Gln) amidotransferase subunit C: AOT82_2441.
  3'-CMP <=> Cytidine. 3'-CMP + H2O <=> Cytidine + Orthophosphate (R02370, EC 3.1.3.6). Catalysed by 5'/3'-nucleotidase: AOT82_2644.
  3-Hydroxyisovaleryl-CoA <=> 3-Methylcrotonyl-CoA. 3-Hydroxyisovaleryl-CoA <=> 3-Methylcrotonyl-CoA + H2O (R04137, EC 4.2.1.17). Catalysed by enoyl-CoA hydratase: AOT82_348; 3-hydroxyacyl-CoA dehydrogenase / enoyl-CoA hydratase / 3-hydroxybutyryl-CoA epimerase: AOT82_721; 3-hydroxyacyl-CoA dehydrogenase / enoyl-CoA hydratase / 3-hydroxybutyryl-CoA epimerase / enoyl-CoA isomerase: AOT82_2140.
  (2S,3S)-3-Hydroxy-2-methylbutanoyl-CoA <=> 2-Methylacetoacetyl-CoA. (2S,3S)-3-Hydroxy-2-methylbutanoyl-CoA + NAD+ <=> 2-Methylacetoacetyl-CoA + NADH + H+ (R04203, EC 1.1.1.35). Catalysed by 3-hydroxyacyl-CoA dehydrogenase / enoyl-CoA hydratase / 3-hydroxybutyryl-CoA epimerase: AOT82_721; 3-hydroxyacyl-CoA dehydrogenase / enoyl-CoA hydratase / 3-hydroxybutyryl-CoA epimerase / enoyl-CoA isomerase: AOT82_2140.
  (2S,3S)-3-Hydroxy-2-methylbutanoyl-CoA <=> 2-Methylbut-2-enoyl-CoA. (2S,3S)-3-Hydroxy-2-methylbutanoyl-CoA <=> 2-Methylbut-2-enoyl-CoA + H2O (R04204, EC 4.2.1.17). Catalysed by enoyl-CoA hydratase: AOT82_348; 3-hydroxyacyl-CoA dehydrogenase / enoyl-CoA hydratase / 3-hydroxybutyryl-CoA epimerase: AOT82_721; 3-hydroxyacyl-CoA dehydrogenase / enoyl-CoA hydratase / 3-hydroxybutyryl-CoA epimerase / enoyl-CoA isomerase: AOT82_2140.
  2-Methylbut-2-enoyl-CoA <=> (S)-2-Methylbutanoyl-CoA. (S)-2-Methylbutanoyl-CoA + Acceptor <=> 2-Methylbut-2-enoyl-CoA + Reduced acceptor (R03172, EC 1.3.8.7). Catalysed by acyl-CoA dehydrogenase: AOT82_276, AOT82_723.
  5-Hydroxyindoleacetaldehyde <=> 5-Hydroxyindoleacetate. 5-Hydroxyindoleacetaldehyde + NAD+ + H2O <=> 5-Hydroxyindoleacetate + H+ + NADH (R04903, EC 1.2.1.3). Catalysed by aldehyde dehydrogenase (NAD+): AOT82_603.
  L-Selenocystathionine <=> Selenohomocysteine. L-Selenocystathionine + H2O <=> Selenohomocysteine + Ammonia + Pyruvate (R04941, EC 4.4.1.13). Catalysed by cysteine-S-conjugate beta-lyase: AOT82_1810.
  Selenohomocysteine <=> L-Selenomethionine. Selenohomocysteine + 5-Methyltetrahydropteroyltri-L-glutamate <=> L-Selenomethionine + Tetrahydropteroyltri-L-glutamate (R09365, EC 2.1.1.13, 2.1.1.14). Catalysed by 5-methyltetrahydrofolate--homocysteine methyltransferase: AOT82_1286; 5-methyltetrahydropteroyltriglutamate--homocysteine methyltransferase: AOT82_1916.
  L-Selenomethionine <=> Selenomethionyl-tRNA(Met). ATP + L-Selenomethionine + tRNA(Met) <=> AMP + Diphosphate + Selenomethionyl-tRNA(Met) (R04773, EC 6.1.1.10). Catalysed by methionyl-tRNA synthetase: AOT82_30.
  Guanosine 3'-phosphate <=> Guanosine. Guanosine 3'-phosphate + H2O <=> Guanosine + Orthophosphate (R02148, EC 3.1.3.6). Catalysed by 5'/3'-nucleotidase: AOT82_2644.
  trans-3-Chloroacrylic acid <=> trans-3-Chloroallyl aldehyde. trans-3-Chloroallyl aldehyde + H2O <=> trans-3-Chloroacrylic acid + 2 H+ (R05237, EC 1.2.1.3). Catalysed by aldehyde dehydrogenase (NAD+): AOT82_603.
  trans-3-Chloroallyl aldehyde <=> trans-3-Chloro-2-propene-1-ol. trans-3-Chloro-2-propene-1-ol + NAD+ <=> trans-3-Chloroallyl aldehyde + NADH + H+ (R05233, EC 1.1.1.1). Catalysed by S-(hydroxymethyl)glutathione dehydrogenase / alcohol dehydrogenase: AOT82_1217; alcohol dehydrogenase, propanol-preferring: AOT82_1108.
  cis-3-Chloroacrylic acid <=> cis-3-Chloroallyl aldehyde. cis-3-Chloroallyl aldehyde + H2O <=> cis-3-Chloroacrylic acid + 2 H+ (R05238, EC 1.2.1.3). Catalysed by aldehyde dehydrogenase (NAD+): AOT82_603.
  cis-3-Chloroallyl aldehyde <=> cis-3-Chloro-2-propene-1-ol. cis-3-Chloro-2-propene-1-ol + NAD+ <=> cis-3-Chloroallyl aldehyde + NADH + H+ (R05234, EC 1.1.1.1). Catalysed by S-(hydroxymethyl)glutathione dehydrogenase / alcohol dehydrogenase: AOT82_1217; alcohol dehydrogenase, propanol-preferring: AOT82_1108.
  Chloroacetic acid <=> Chloroacetaldehyde. Chloroacetaldehyde + NAD+ + H2O <=> Chloroacetic acid + NADH + H+ (R05286, EC 1.2.1.3). Catalysed by aldehyde dehydrogenase (NAD+): AOT82_603.
  Chloroacetic acid <=> Glycolate. Chloroacetic acid + H2O <=> Glycolate + Hydrochloric acid (R05287, EC 3.8.1.2). Catalysed by 2-haloacid dehalogenase: AOT82_790.
  Adipyl-CoA <=> 5-Carboxy-2-pentenoyl-CoA. Adipyl-CoA + FAD <=> 5-Carboxy-2-pentenoyl-CoA + FADH2 (R06943, EC 1.3.99.-). Catalysed by acyl-CoA dehydrogenase: AOT82_347.
  1-(1-Alkenyl)-sn-glycero-3-phosphoethanolamine <=> O-1-Alk-1-enyl-2-acyl-sn-glycero-3-phosphoethanolamine. O-1-Alk-1-enyl-2-acyl-sn-glycero-3-phosphoethanolamine + H2O <=> 1-(1-Alkenyl)-sn-glycero-3-phosphoethanolamine + Carboxylate (R07379, EC 3.1.1.4). Catalysed by phospholipase A1/A2: AOT82_1500.
  (R)-Lipoate <=> Lipoyl-AMP. ATP + (R)-Lipoate <=> Diphosphate + Lipoyl-AMP (R07770, EC 6.3.1.20). Catalysed by lipoate---protein ligase: AOT82_1585.
  L-Allothreonine <=> L-2-Amino-3-oxobutanoic acid. L-Allothreonine + NADP+ <=> L-2-Amino-3-oxobutanoic acid + NADPH + H+ (R10851, EC 1.1.1.381). Catalysed by 3-hydroxy acid dehydrogenase / malonic semialdehyde reductase: AOT82_2092.
  (S)-2-Aminobutanoate <=> 2-Oxobutanoate. (S)-2-Aminobutanoate + 2-Oxoglutarate <=> 2-Oxobutanoate + L-Glutamate (R10991, EC 2.6.1.42). Catalysed by branched-chain amino acid aminotransferase: AOT82_258.
  (S)-2-Aminobutanoate <=> gamma-L-Glutamyl-L-2-aminobutyrate. ATP + L-Glutamate + (S)-2-Aminobutanoate <=> ADP + Orthophosphate + gamma-L-Glutamyl-L-2-aminobutyrate (R10993, EC 6.3.2.2). Catalysed by glutamate---cysteine ligase: AOT82_1774.
  gamma-L-Glutamyl-L-2-aminobutyrate <=> Ophthalmate. ATP + gamma-L-Glutamyl-L-2-aminobutyrate + Glycine <=> ADP + Orthophosphate + Ophthalmate (R10994, EC 6.3.2.3). Catalysed by glutathione synthase: AOT82_2355.
  (R)-Lipoate <=> Enzyme N6-(lipoyl)lysine. ATP + (R)-Lipoate + [Lipoyl-carrier protein]-L-lysine <=> Protein N6-(lipoyl)lysine + AMP + Diphosphate (R11143, EC 6.3.1.20). Catalysed by lipoate---protein ligase: AOT82_1585.
  H. pylori KDO2-lipid IVA <=> Stearoyl-KDO2-lipid IVA. Octadecanoyl-[acyl-carrier protein] + H. pylori KDO2-lipid IVA <=> Stearoyl-KDO2-lipid IVA + Acyl-carrier protein (R12193, EC 2.3.1.-). Catalysed by Kdo2-lipid IVA lauroyltransferase/acyltransferase: AOT82_273, AOT82_950.
  (R)-Lipoate <=> Lipoylprotein. ATP + (R)-Lipoate + Glycine cleavage system H <=> Lipoylprotein + AMP + Diphosphate (R12433, EC 6.3.1.20). Catalysed by lipoate---protein ligase: AOT82_1585.
  Dihydrolipoate <=> Dihydrolipoyl-AMP. ATP + Dihydrolipoate <=> Dihydrolipoyl-AMP + Diphosphate (R12434). Catalysed by lipoate---protein ligase: AOT82_1585.
  Acyl-[acyl-carrier protein] + Malonyl-[acyl-carrier protein] <=> 3-Oxoacyl-[acyl-carrier protein] + CO2 + Acyl-carrier protein (R02768, EC 2.3.1.179, 2.3.1.41). Catalysed by 3-oxoacyl-[acyl-carrier-protein] synthase I: AOT82_2174; 3-oxoacyl-[acyl-carrier-protein] synthase II: AOT82_2084.

Other genes on the map:
  AOT82_836: hypothetical protein [K00404; EC 7.1.1.9]
  AOT82_837: hypothetical protein [K00405]
  AOT82_839: hypothetical protein [K00406]
  AOT82_838: hypothetical protein [K00407]
  AOT82_45: hypothetical protein [K00411; EC 7.1.1.8]
  AOT82_44: menaquinol-cytochrome C reductase cytochrome b subunit [K00412]
  AOT82_43: hypothetical protein [K00413]
  AOT82_619: fatty acid desaturase [K00507; EC 1.14.19.1]
  AOT82_2005: ATP synthase A chain [K02108]
  AOT82_2007: ATP synthase subunit B [K02109]
  AOT82_2006: ATP synthase subunit C [K02110]
  AOT82_2009: ATP synthase alpha subunit [K02111; EC 7.1.2.2, 7.2.2.1]
  AOT82_2011: ATP synthase F0F1 subunit beta [K02112; EC 7.1.2.2, 7.2.2.1]
  AOT82_2008: ATP synthase delta subunit [K02113]
  AOT82_2012: ATP synthase epsilon subunit [K02114]
  AOT82_2010: F0F1 ATP synthase subunit gamma [K02115]
  AOT82_1947: penicillin-binding protein [K03587; EC 3.4.16.4]
  AOT82_1160: monofunctional biosynthetic peptidoglycan transglycosylase [K03814; EC 2.4.99.28]
  AOT82_2770: penicillin-binding protein 1b [K05365; EC 2.4.99.28, 3.4.16.4]
  AOT82_2189: peptidoglycan synthetase [K05366; EC 2.4.99.28, 3.4.16.4]
  AOT82_946: penicillin-binding protein 2 [K05515; EC 3.4.16.4]
  AOT82_2642: D-alanyl-D-alanine serine-type carboxypeptidase [K07258; EC 3.4.16.4]
  AOT82_1302: Penicillin-binding protein (D-alanyl-D-alanine carboxypeptidase) [K07259; EC 3.4.16.4, 3.4.21.-]
  AOT82_1224: hypothetical protein [K08738]
  AOT82_2243: isomerase [K18479; EC 5.3.1.31]
  AOT82_1651: fatty acid desaturase [K22769; EC 1.14.19.-]
  AOT82_1650: iron-sulfur protein [K22770]

Modules complete in this genome:
  Valine/isoleucine biosynthesis, pyruvate => valine / 2-oxobutanoate => isoleucine (M00019)
  Serine biosynthesis, glycerate-3P => serine (M00020)
  Shikimate pathway, phosphoenolpyruvate + erythrose-4P => chorismate (M00022)
  Tryptophan biosynthesis, chorismate => tryptophan (M00023)
  Phenylalanine biosynthesis, chorismate => phenylpyruvate => phenylalanine (M00024)
  Histidine biosynthesis, PRPP => histidine (M00026)
  Ornithine biosynthesis, glutamate => ornithine (M00028)
  De novo purine biosynthesis, PRPP + glutamine => IMP (M00048)
  Adenine ribonucleotide biosynthesis, IMP => ADP,ATP (M00049)
  Guanine ribonucleotide biosynthesis, IMP => GDP,GTP (M00050)
  Pyrimidine ribonucleotide biosynthesis, UMP => UDP/UTP,CDP/CTP (M00052)
  Cytochrome c oxidase, cbb3-type (M00156)
  Deoxyribonucleotide biosynthesis, ADP/GDP/CDP/UDP => dATP/dGTP/dCTP/dUTP (M00053)
  Tyrosine biosynthesis, chorismate => arogenate => tyrosine (M00040)
  beta-Oxidation, acyl-CoA synthesis (M00086)
  CMP-KDO biosynthesis, ribulose-5P => CMP-KDO (M00063)
  Histidine degradation, histidine => N-formiminoglutamate => glutamate (M00045)
  NADH:quinone oxidoreductase, prokaryotes (M00144)
  Succinate dehydrogenase, prokaryotes (M00149)
  Citrate cycle, first carbon oxidation, oxaloacetate => 2-oxoglutarate (M00010)
  Citrate cycle, second carbon oxidation, 2-oxoglutarate => oxaloacetate (M00011)
  Glyoxylate cycle (M00012)
  PRPP biosynthesis, ribose-5P => PRPP (M00005)
  NAD biosynthesis, aspartate => quinolinate => NAD (M00115)
  Glutathione biosynthesis, glutamate => glutathione (M00118)
  Pentose phosphate pathway, non-oxidative phase, fructose-6P => ribose-5P (M00007)
  Citrate cycle (TCA cycle, Krebs cycle) (M00009)
  Proline biosynthesis, glutamate => proline (M00015)
  Lysine biosynthesis, succinyl-DAP pathway, aspartate => lysine (M00016)
  Threonine biosynthesis, aspartate => homoserine => threonine (M00018)
  Coenzyme A biosynthesis, pantothenate => CoA (M00120)
  Biotin biosynthesis, pimeloyl-ACP/CoA => biotin (M00123)
  Cytochrome bc1 complex respiratory unit (M00151)
  Betaine biosynthesis, choline => betaine (M00555)
  Glycine cleavage system (M00621)
  Isoleucine biosynthesis, threonine => 2-oxobutanoate => isoleucine (M00570)
  F-type ATPase, prokaryotes and chloroplasts (M00157)
  Phosphate acetyltransferase-acetate kinase pathway, acetyl-CoA => acetate (M00579)
  Leucine biosynthesis, 2-oxoisovalerate => 2-oxoisocaproate (M00432)
  Fatty acid biosynthesis, elongation (M00083)
  CAM (Crassulacean acid metabolism), dark (M00168)
  Pyruvate oxidation, pyruvate => acetyl-CoA (M00307)
  beta-Oxidation (M00087)
  Phosphatidylethanolamine (PE) biosynthesis, PA => PS => PE (M00093)
  Arginine biosynthesis, ornithine => arginine (M00844)
  Lipoic acid biosynthesis, plants and bacteria, octanoyl-ACP => dihydrolipoyl-E2/H (M00881)
  Molybdenum cofactor biosynthesis, GTP => molybdenum cofactor (M00880)
  Pyrimidine deoxyribonucleotide biosynthesis, UDP => dTTP (M00938)
  Proline degradation, proline => glutamate (M00970)
  Guanine ribonucleotide degradation, GMP => Urate (M00959)
  UDP-GlcNAc biosynthesis, prokaryotes, Fru-6P => UDP-GlcNAc (M00909)
  Adenine ribonucleotide degradation, AMP => Urate (M00958)
  UDP-MurNAc biosynthesis, Fru-6P => UDP-MurNAc (M00995)
  UDP-GalNAcA biosynthesis, UDP-GlcNAc => UDP-GalNAcA (M01036)
  PreQ1 biosynthesis, GTP => 7-Aminomethyl-7-deazaguanine (M00988)
  UDP-GlcA/GalA biosynthesis, UDP-Glc => UDP-GlcA => UDP-GalA (M00999)
  UDP-MurNAc biosynthesis, anhMurNAc => UDP-MurNAc (M00996)
  Methylcitrate cycle (M00982)

Related pathways:
  Glycolysis / Gluconeogenesis; Citrate cycle (TCA cycle); Pentose phosphate pathway; Pentose and glucuronate interconversions; Fructose and mannose metabolism; Galactose metabolism; Ascorbate and aldarate metabolism; Fatty acid biosynthesis; Fatty acid degradation; Ubiquinone and other terpenoid-quinone biosynthesis; Oxidative phosphorylation; Arginine biosynthesis; Purine metabolism; Pyrimidine metabolism; Alanine, aspartate and glutamate metabolism; Glycine, serine and threonine metabolism; Monobactam biosynthesis; Cysteine and methionine metabolism; Valine, leucine and isoleucine degradation; Valine, leucine and isoleucine biosynthesis; Lysine biosynthesis; Lysine degradation; Arginine and proline metabolism; Carbapenem biosynthesis; Histidine metabolism; Tyrosine metabolism; Phenylalanine metabolism; Benzoate degradation; Tryptophan metabolism; Phenylalanine, tyrosine and tryptophan biosynthesis; Novobiocin biosynthesis; beta-Alanine metabolism; Taurine and hypotaurine metabolism; Selenocompound metabolism; Cyanoamino acid metabolism; D-Amino acid metabolism; Glutathione metabolism; Starch and sucrose metabolism; Amino sugar and nucleotide sugar metabolism; Streptomycin biosynthesis; Lipopolysaccharide biosynthesis; O-Antigen nucleotide sugar biosynthesis; Exopolysaccharide biosynthesis; Peptidoglycan biosynthesis; Teichoic acid biosynthesis; Glycerolipid metabolism; Inositol phosphate metabolism; Glycerophospholipid metabolism; Ether lipid metabolism; alpha-Linolenic acid metabolism; Pyruvate metabolism; Chloroalkane and chloroalkene degradation; Naphthalene degradation; Aminobenzoate degradation; Glyoxylate and dicarboxylate metabolism; Nitrotoluene degradation; Propanoate metabolism; Styrene degradation; Butanoate metabolism; C5-Branched dibasic acid metabolism; One carbon pool by folate; Methane metabolism; Carbon fixation by Calvin cycle; Other carbon fixation pathways; Thiamine metabolism; Riboflavin metabolism; Vitamin B6 metabolism; Nicotinate and nicotinamide metabolism; Pantothenate and CoA biosynthesis; Biotin metabolism; Lipoic acid metabolism; Folate biosynthesis; Porphyrin metabolism; Terpenoid backbone biosynthesis; Pinene, camphor and geraniol degradation; Nitrogen metabolism; Sulfur metabolism; Caprolactam degradation; Biosynthesis of various plant secondary metabolites; Biosynthesis of unsaturated fatty acids
